One subsystem of AGORA2 Blautia nov ERR1022426, a genome-scale metabolic model of Blautia nov ERR1022426, version 2.01: 4 reactions and 5 genes.

- H+ + Oxaloacetate => CO2 + Pyruvate in the cytosol. Oxaloacetate Decarboxylase (EC 1.1.1.38, 1.1.1.40, 4.1.1.-, 4.1.1.3), encoded by ERR1022426.contigs.RAST.CDS.1542 or ERR1022426.contigs.RAST.CDS.1541.
- ATP + D-glycerate => 3-Phospho-D-glycerate + ADP + H+ in the cytosol. ATP:(R)-Glycerate 3-Phosphotransferase Ec:2.7.1.31, encoded by ERR1022426.contigs.RAST.CDS.583 or ERR1022426.contigs.RAST.CDS.2374.
- Isocitrate + NADP+ <=> oxalatosuccinate(3-) + H+ + NADPH in the cytosol. Isocitrate:NADP+ Oxidoreductase (Decarboxylating) Ec:1.1.1.42, encoded by ERR1022426.contigs.RAST.CDS.3156.
- oxalatosuccinate(3-) + H+ => 2-Oxoglutarate + CO2 in the cytosol. Oxalosuccinate:NADP+ Oxidoreductase (Decarboxylating) Ec:1.1.1.42, encoded by ERR1022426.contigs.RAST.CDS.3156.

Genes: ERR1022426.contigs.RAST.CDS.1542, ERR1022426.contigs.RAST.CDS.1541, ERR1022426.contigs.RAST.CDS.3156, ERR1022426.contigs.RAST.CDS.583, ERR1022426.contigs.RAST.CDS.2374

Subsystem: Unassigned